Roseibacterium-elongatum (paromita98/RECONSTRUCTION-OF-GENOME-SCALE-METABOLIC-MODEL): NADH to cytochrome bo oxidase electron transfer I
Organism: Roseicyclus elongatus
3 reactions and 14 genes.

reaction | equation | compartment | EC | gene rule | PMID
quinone reductase | H+ + NADH + Menaquinone 7 → NAD + mql7 | cytosol | 1.6.5.2 | NZ_CP004372_1_1265616_1266212 | -
NADH:ubiquinone oxidoreductase | H+ + NADH + Q → NAD + QH2 | cytosol | 1.6.5.9 | (NZ_CP004372_1_12114_10744 or NZ_CP004372_1_155573_154428) and (NZ_CP004372_1_13895_12363 or NZ_CP004372_1_158082_155971) and NZ_CP004372_1_15387_14893 and (NZ_CP004372_1_161037_160063 or NZ_CP004372_1_16289_15435) and (NZ_CP004372_1_166717_165530 or NZ_CP004372_1_20268_19015 or NZ_CP004372_1_3099076_3097862) and NZ_CP004372_1_18958_16421 and NZ_CP004372_1_22483_20753 and NZ_CP004372_1_23067_22528 | -
quinone reductase | H+ + NADH + 2-Demethylmenaquinone 8 → NAD + 2-Demethylmenaquinol 8 | cytosol | 1.6.5.2 | NZ_CP004372_1_1265616_1266212 | -

Genes: NZ_CP004372_1_1265616_1266212, NZ_CP004372_1_12114_10744, NZ_CP004372_1_155573_154428, NZ_CP004372_1_13895_12363, NZ_CP004372_1_158082_155971, NZ_CP004372_1_15387_14893, NZ_CP004372_1_161037_160063, NZ_CP004372_1_16289_15435, NZ_CP004372_1_166717_165530, NZ_CP004372_1_20268_19015, NZ_CP004372_1_3099076_3097862, NZ_CP004372_1_18958_16421, NZ_CP004372_1_22483_20753, NZ_CP004372_1_23067_22528